One subsystem of bin.107 (ParkinsonLab/Chicken_microbiome), a genome-scale metabolic model of an organism or community that the file does not name: 4 reactions and 4 genes.
The model file names no subsystems; reactions are grouped by the subsystem or pathway that their identifiers have in BiGG, VMH, KEGG or MetaCyc, so a group may be only a fragment of its pathway.

reaction | equation | compartment | EC | gene rule | PMID
Phosphoenolpyruvate:UDP-N-acetyl-D-glucosamine 1-carboxyvinyl-transferase | Phosphoenolpyruvate + UDP-N-acetylglucosamine => Phosphate + UDP-N-acetylglucosamine enolpyruvate | cytosol | 2.5.1.7 | k141_597634_12_1013 | -
D-AlanineD-Alanine ligase (ADP-forming) | ATP + 2 D-Alanine => ADP + Phosphate + H+ + Ala-Ala | cytosol | 6.3.2.4 | k141_449970_2945_1890 | -
UDP-N-acetylmuramoyl-L-alanine:D-glutamate ligase(ADP-forming) | ATP + D-Glutamate + UDP-N-acetylmuramoyl-L-alanine => ADP + Phosphate + H+ + UDP-N-acetylmuramoyl-L-alanyl-D-glutamate | cytosol | 6.3.2.9 | k141_728145_486_1769 | -
UDP-N-acetylmuramoyl-L-alanyl-D-glutamate:L-lysine gamma-ligase (ADP-forming) | ATP + UDP-N-acetylmuramoyl-L-alanyl-D-glutamate + L-Lysine => ADP + Phosphate + H+ + UDP-N-acetylmuramoyl-L-alanyl-D-glutamyl-L-lysine | cytosol | 6.3.2.7 | k141_449970_1654_320 | -

Subsystem: UDP-N-acetylmuramoyl-pentapeptide biosynthesis II (lysine-containing)